A KEGG organism pathway
Organism: Acinetobacter baumannii D1279779 (Prokaryotes > Bacteria > other Gammaproteobacteria > Acinetobacter)
Genes are placed on KEGG's reference pathway by orthology. The organism may not use every step.

[Reaction sequence 1]
Step 1: Acetyl-CoA <=> Acetyl phosphate. Acetyl-CoA + Orthophosphate <=> CoA + Acetyl phosphate (R00230, EC 2.3.1.8). Catalysed by phosphate acetyltransferase: pta (ABD1_04540).
Step 2: Acetyl phosphate <=> Acetate. ATP + Acetate <=> ADP + Acetyl phosphate (R00315, EC 2.7.2.1). Catalysed by acetate kinase: ack (ABD1_04550).

[Reaction sequence 2 (genes listed for only part of it)]
Step 1: Acetyl-CoA => Pyruvate. Reaction R01196 or R10866. No gene is listed for this step.
Step 2: Pyruvate => Phosphoenolpyruvate. ATP + Pyruvate + H2O <=> AMP + Phosphoenolpyruvate + Orthophosphate (R00199, EC 2.7.9.2). Catalysed by pyruvate, water dikinase: ppsA (ABD1_21630).
Step 3: Phosphoenolpyruvate => Oxaloacetate. Orthophosphate + Oxaloacetate <=> H2O + Phosphoenolpyruvate + CO2 (R00345, EC 4.1.1.31). Catalysed by phosphoenolpyruvate carboxylase: ppc (ABD1_33530).
Step 4: Oxaloacetate => (S)-Malate. (S)-Malate + NAD+ <=> Oxaloacetate + NADH + H+ (R00342, EC 1.1.1.37). Catalysed by malate dehydrogenase: mdh (ABD1_29100).
Step 5: (S)-Malate <=> Fumarate. (S)-Malate <=> Fumarate + H2O (R01082, EC 4.2.1.2). Catalysed by fumarate hydratase, class I: fumA (ABD1_04530); fumarate hydratase, class II: fumC (ABD1_20130).
Step 6: Fumarate <=> Succinate. Quinone + Succinate <=> Hydroquinone + Fumarate (R02164, EC 1.3.5.1). Catalysed by succinate dehydrogenase flavoprotein subunit: sdhA (ABD1_26550); succinate dehydrogenase iron-sulfur subunit: sdhB (ABD1_26540); succinate dehydrogenase cytochrome b subunit: sdhC (ABD1_26570); succinate dehydrogenase membrane anchor subunit: sdhD (ABD1_26560).
Step 7: Succinate => Succinyl-CoA. ATP + Succinate + CoA <=> ADP + Orthophosphate + Succinyl-CoA (R00405, EC 6.2.1.5). Catalysed by succinyl-CoA synthetase alpha subunit: sucD (ABD1_26490); succinyl-CoA synthetase beta subunit: sucC (ABD1_26500).
Step 8: Succinyl-CoA => 2-Oxoglutarate. Reaction R01197. No gene is listed for this step.
Step 9: 2-Oxoglutarate => Isocitrate. Isocitrate + NADP+ <=> 2-Oxoglutarate + CO2 + NADPH + H+ (R00267, EC 1.1.1.42). Catalysed by isocitrate dehydrogenase: icd (ABD1_24650), idh (ABD1_24670).
Step 10: Isocitrate => cis-Aconitate. Isocitrate <=> cis-Aconitate + H2O (R01900, EC 4.2.1.3). Catalysed by aconitate hydratase: acnA (ABD1_05220); aconitate hydratase 2 / 2-methylisocitrate dehydratase: acnB (ABD1_21280).
Step 11: cis-Aconitate => Citrate. Citrate <=> cis-Aconitate + H2O (R01325, EC 4.2.1.3). Catalysed by aconitate hydratase: acnA; aconitate hydratase 2 / 2-methylisocitrate dehydratase: acnB.
Step 12: Citrate => (3S)-Citryl-CoA. Reaction R01322. No gene is listed for this step.
Step 13: (3S)-Citryl-CoA => Oxaloacetate + Acetyl-CoA. Reaction R00354. No gene is listed for this step.

[Further reactions]
* Acetyl-CoA => Malonyl-CoA. ATP + Acetyl-CoA + HCO3- <=> ADP + Orthophosphate + Malonyl-CoA (R00742, EC 6.4.1.2). Catalysed by acetyl-CoA carboxylase, biotin carboxylase subunit: accC (ABD1_20370); acetyl-CoA carboxylase carboxyl transferase subunit alpha: accA (ABD1_06140); acetyl-CoA carboxylase carboxyl transferase subunit beta: accD (ABD1_28120); acetyl-CoA carboxylase biotin carboxyl carrier protein: accB (ABD1_20360).
* Acetoacetyl-CoA => Acetyl-CoA. 2 Acetyl-CoA <=> CoA + Acetoacetyl-CoA (R00238, EC 2.3.1.9). Catalysed by acetyl-CoA C-acetyltransferase: atoB (ABD1_17240), ABD1_20580, ABD1_27880, ABD1_27970.
* 10-Formyltetrahydrofolate => 5,10-Methenyltetrahydrofolate. 5,10-Methenyltetrahydrofolate + H2O <=> 10-Formyltetrahydrofolate + H+ (R01655, EC 3.5.4.9). Catalysed by methylenetetrahydrofolate dehydrogenase (NADP+) / methenyltetrahydrofolate cyclohydrolase: folD (ABD1_26270).
* 5,10-Methenyltetrahydrofolate => 5,10-Methylenetetrahydrofolate. 5,10-Methylenetetrahydrofolate + NADP+ <=> 5,10-Methenyltetrahydrofolate + NADPH (R01220, EC 1.5.1.5). Catalysed by methylenetetrahydrofolate dehydrogenase (NADP+) / methenyltetrahydrofolate cyclohydrolase: folD.
* 5,10-Methylenetetrahydrofolate => 5-Methyltetrahydrofolate. 5-Methyltetrahydrofolate + NAD+ <=> 5,10-Methylenetetrahydrofolate + NADH + H+ (R07168, EC 1.5.1.54). Catalysed by methylenetetrahydrofolate reductase (NADH): ABD1_17990, metF (ABD1_23360).
* Acetate => Acetyl-CoA. ATP + Acetate + CoA <=> AMP + Diphosphate + Acetyl-CoA (R00235, EC 6.2.1.1). Catalysed by acetyl-CoA synthetase: ABD1_01050, ABD1_21460, acs (ABD1_32040).

This pathway is Carbon fixation pathways in prokaryotes - Acinetobacter baumannii D1279779.
KEGG pathway abad00720
Class: Metabolism > Energy metabolism

[Modules complete in this genome]
* Phosphate acetyltransferase-acetate kinase pathway, acetyl-CoA => acetate (M00579)
